AUG15_reduced_model_CF_ZeLa_P6_Bio146 (LewisLabUCSD/iCHO3K): INTRACELLULAR DEMAND
Organism: an organism or community that the file does not name
4 reactions.

Boundary reactions, cytosol, leaves the system: 4,6-dihydroxyquinoline; quinoline-4,8-diol.

Boundary reactions, Golgi apparatus, leaves the system: IgG.

Boundary reactions, endoplasmic reticulum, leaves the system: glycophosphatidylinositol (gpi) signal sequence (c-terminal peptide).